EMBL GEMs Clostridium pasteurianum DSM 525 ATCC 6013: genome-scale metabolic model of Clostridium pasteurianum DSM 525 ATCC 6013
Built automatically with CarveMe from the RefSeq genome (Machado et al. 2018, PMID 30192979).

The model has 1326 reactions, 980 metabolites and 762 genes. Metabolites by compartment: cytosol 721, extracellular space 144, periplasm 115.
The model file names no subsystems; reactions are grouped by the subsystem or pathway that their identifiers have in BiGG, VMH, KEGG or MetaCyc, so a group may be only a fragment of its pathway.

Subsystems (reactions, genes):
- Exchange and demand reactions: 146, 0
- Cofactor and Prosthetic Group Biosynthesis: 108, 95
- Cell Envelope Biosynthesis: 104, 37
- Nucleotide Salvage Pathway: 89, 55
- Transport: 81, 98
- Transport, Inner Membrane: 79, 39
- Glycerophospholipid metabolism: 73, 16
- Alternate Carbon Metabolism: 70, 74
- Transport, Outer Membrane Porin: 56, 2
- Membrane Lipid Metabolism: 39, 14
- Inorganic Ion Transport and Metabolism: 28, 16
- Arginine and proline metabolism: 26, 23
- Transport, extracellular: 24, 12
- Purine and Pyrimidine Biosynthesis: 24, 29
- Methionine Metabolism: 22, 21
- Reactions with no subsystem: 20, 18
- Tyrosine, Tryptophan, and Phenylalanine Metabolism: 20, 29
- Glycolysis / Gluconeogenesis: 17, 27
- Valine, leucine, and isoleucine metabolism: 16, 11
- Pyruvate metabolism: 13, 17
- Threonine and Lysine Metabolism: 13, 21
- Cysteine Metabolism: 12, 18
- Amino acids and related molecules: 11, 6
- Transport, Outer Membrane: 10, 1
- Histidine metabolism: 10, 12
- Pentose phosphate pathway: 10, 14
- Citric Acid Cycle: 9, 9
- Folate Metabolism: 9, 6
- Glycine and Serine Metabolism: 9, 15
- Alanine and Aspartate Metabolism: 8, 12
- Oxidative Phosphorylation: 8, 6
- Energy Metabolism: 8, 14
- 4 hydroxyphenylacetate catabolism: 7, 1
- Butanoate metabolism: 6, 5
- Methylglyoxal Metabolism: 6, 7
- NAD Metabolism: 6, 4
- Lipids: 5, 3
- Carbohydrates and related molecules: 5, 3
- Central Metabolism: 4, 8
- Nucleotides and nucleic acids: 4, 1
- Nucleotide Metabolism: 4, 4
- Nitrogen metabolism: 4, 5
- Valine, leucine and isoleucine degradation: 4, 1
- Fatty acid activation: 4, 1
- Glycolysis: 3, 1
- Lysine biosynthesis: 3, 2
- TCA cycle: 3, 2
- Glycerolipid metabolism: 3, 7
- Pyrimidine metabolism: 3, 3
- Fructose and mannose metabolism: 3, 3
- Starch and sucrose metabolism: 3, 3
- Glyoxylate Metabolism: 3, 2
- Anaplerotic Reactions: 3, 4
- PHAs Metabolism: 2, 0
- Fatty Acid Degradation: 2, 3
- Vitamins and Cofactor Biosynthesis: 2, 1
- Purine metabolism: 2, 2
- Secondary transporters: 2, 1
- Folate biosynthesis: 2, 2
- Riboflavin metabolism: 2, 2
- Fatty Acid Metabolism: 2, 0
- Galactose metabolism: 2, 2
- Glutamate metabolism: 2, 3
- Mannitol Metabolism: 2, 1
- Biomass and maintenance functions: 2, 3
- Amino Acid Metabolism: 2, 4
- Respiration: 2, 2
- Ubiquinone and other terpenoid-quinone biosynthesis: 1, 1
- Aromatic Compounds Degradation, B Ketoadipate pathway: 1, 0
- Benzoate degradation: 1, 1
- Aminosugars metabolism: 1, 0
- Vitamins & Cofactor Biosynthesis: 1, 1
- IMP Biosynthesis: 1, 1
- Phenylalanine, tyrosine and tryptophan biosynthesis: 1, 2
- ATP-driven transport: 1, 3
- Urea cycle/amino group metabolism: 1, 1
- Alternate Carbon and Nitrogen source, Amines and Polyamines Metabolism: 1, 0
- Cellulose Metabolism: 1, 1
- Other Amino Acid Metabolism: 1, 1
- Glycine, serine and threonine metabolism: 1, 1
- Pyrimidine catabolism: 1, 1
- Wood Ljungadhl Pathway: 1, 1
- Phosphate and sulfur: 1, 0
- Membrane bioenergetics: 1, 1
- Glyoxylate and dicarboxylate metabolism: 1, 1
- Calvin cycle/Pentose phosphate pathway: 1, 1
- Nitrite metabolism: 1, 1
- Tyrosine metabolism: 1, 1
- Citrate cycle (TCA cycle): 1, 1
- Photosynthesis: 1, 2
- 1 2 Propanediol Catabolism: 1, 0
- Sulfur metabolism: 1, 0
- Nicotinate and nicotinamide metabolism: 1, 1
- Nitrate Reduction Pathway: 1, 0
- Starch metabolism: 1, 1
- Raffinose Metabolism: 1, 3
- Alternate Carbon source: 1, 1
- Cofactor Metabolism: 1, 0
- Glycogen and sucrose metabolism: 1, 1
- Alanine, aspartate and glutamate metabolism: 1, 1
- Lipopolysaccharide biosynthesis: 1, 1
- Cofactor and Prosthetic Group Metabolism: 1, 4
- Glycine, serine, alanine, and threonine metabolism: 1, 0
- Thiamine metabolism: 1, 0
- Tryptophan metabolism: 1, 3
- Aminosugar metabolism: 1, 1
- UREA CYCLE: 1, 0

Biomass reaction Biomass reaction: 0.000215957 10-Formyltetrahydrofolate + 0.497466 L-Alanine + 0.000215957 S-Adenosyl-L-methionine + 0.286451 L-Arginine + 0.233442 L-Asparagine + 0.233442 L-Aspartate + 52.4155 ATP + 0.00504062 Calcium + 0.00504062 Chloride + 0.000557809 Coenzyme A + 9.68419e-05 Co2+ + 0.129292 CTP + 0.000686609 Cu2+ + 0.0886878 L-Cysteine + 0.0253397 DATP + 0.0261638 DCTP + 0.0261638 DGTP + 0.0253397 DTTP + 0.000215957 Flavin adenine dinucleotide oxidized + 0.00650293 Fe2+ + 0.00756142 Fe3+ + 0.254849 L-Glutamine + 0.254849 L-Glutamate + 0.59329 Glycine + 0.208303 GTP + 47.0666 H2O + 0.0917461 L-Histidine + 0.281354 L-Isoleucine + 0.189029 Potassium + 0.436303 L-Leucine + 0.332324 L-Lysine + 0.148832 L-Methionine + 0.00840103 Magnesium + 0.000215957 5,10-Methylenetetrahydrofolate + 0.000669178 Mn2+ + 9.68419e-05 Menaquinol 8 + 0.00177318 Nicotinamide adenine dinucleotide + 0.000432883 Nicotinamide adenine dinucleotide phosphate + 0.179414 L-Phenylalanine + 0.214074 L-Proline + 0.000215957 Pyridoxal 5'-phosphate + 0.000215957 Riboflavin + 0.208977 L-Serine + 0.004201 Sulfate + 0.000215957 5,6,7,8-Tetrahydrofolate + 0.000215957 Thiamine diphosphate + 0.245675 L-Threonine + 0.0550478 L-Tryptophan + 0.133541 L-Tyrosine + 0.0968419 Undecaprenyl-diphospho-N-acetylmuramoyl-(N-acetylglucosamine)-L-ala-D-glu-meso-2,6-diaminopimeloyl-D-ala-D-ala + 0.139553 UTP + 0.409798 L-Valine + 0.000330231 Zinc => 52.2462 ADP + 52.2462 H+ + 52.242 Phosphate + 0.749462 Diphosphate